AGORA2 Escherichia coli DEC13D: Nitrogen metabolism
Organism: Escherichia coli DEC13D
7 reactions and 6 genes.

- Cyanate + H2O => Carbamate in the cytosol. carbamate hydro-lyase (EC 4.2.1.104), encoded by WP_000616241.1 or BE23_RS21320.
- Carbamate + 2 H+ <=> CO2 + Ammonium in the cytosol. carbamate hydro-lyase (EC 4.2.1.104), encoded by BE23_RS21320 or WP_000616241.1.
- Cyanate + H+ + Bicarbonate <=> Carbamate + CO2 in the cytosol. Cyanate C-N-lyase, encoded by WP_000616241.1 or BE23_RS21320.
- H2O + NAD+ + Ammonium <=> 2 H+ + Hydroxylamine + NADH in the cytosol. NADH:hydroxylamine oxidoreductase, encoded by BE23_RS18330 or WP_000458817.1.
- NADH + 2 Nitric oxide + 2 O2 => H+ + NAD+ + 2 Nitrate in the cytosol. nitric oxide dioxygenase (EC 1.14.12.17), encoded by 868199.3.2883_88.peg.
- NADPH + 2 Nitric oxide + 2 O2 => H+ + NADP+ + 2 Nitrate in the cytosol. nitric oxide dioxygenase (EC 1.14.12.17), encoded by 868199.3.2883_88.peg.
- H2O + 2 H+ + (-)-Ureidoglycolate => CO2 + glyoxylate + 2 Ammonium in the cytosol. Ureidoglycolate hydrolase (EC 3.5.3.19), encoded by BE23_RS20525.